A KEGG organism pathway
Organism: Trichoderma reesei QM6a (Eukaryotes > Fungi > Ascomycetes > Sordariomycetes)
Genes are placed on KEGG's reference pathway by orthology. The organism may not use every step.

Reaction sequence 1 (genes listed for only part of it):
1) Keratan sulfate => (Gal)2 (GlcNAc)2 (S)3. Reaction R07805. No gene is listed for this step.
2) (Gal)2 (GlcNAc)2 (S)3 => (Gal)2 (GlcNAc)2 (S)2. Reaction R07806. No gene is listed for this step.
3) (Gal)2 (GlcNAc)2 (S)2 => (Gal)1 (GlcNAc)2 (S)2. Reaction R07807. No gene is listed for this step.
4) (Gal)1 (GlcNAc)2 (S)2 => (Gal)1 (GlcNAc)2 (S)1. G13073 + H2O <=> G13074 + Sulfate (R07808, EC 3.1.6.14). Catalysed by N-acetylglucosamine-6-sulfatase: TRIREDRAFT_61121.
5) (Gal)1 (GlcNAc)2 (S)1 => (Gal)1 (GlcNAc)1 (S)1. G13074 + H2O <=> G01391 + N-Acetyl-D-glucosamine (R07809, EC 3.2.1.52). Catalysed by hexosaminidase: TRIREDRAFT_105931, nag1 (TRIREDRAFT_21725), nag2 (TRIREDRAFT_23346).
Alternative to steps 4-5: (Gal)1 (GlcNAc)2 (S)2 => (Gal)1 (GlcNAc)1 (S)1. G13073 + H2O <=> G01391 + N-Acetyl-D-glucosamine 6-sulfate (R07810, EC 3.2.1.52). Catalysed by hexosaminidase: TRIREDRAFT_105931, nag1, nag2.

Further reactions:
(GlcA)2 (GlcNAc)2 (S)2 => (GlcA)2 (GlcNAc)1 (S)2. G13038 + H2O <=> G13039 + N-Acetyl-D-glucosamine (R07816, EC 3.2.1.50). Catalysed by alpha-N-acetylglucosaminidase: TRIREDRAFT_58117, TRIREDRAFT_69700.
(GlcA)1 (GlcNAc)1 (S)1 => (GlcA)1 (GlcNAc)1. G09660 + H2O <=> G02632 + Sulfate (R07819, EC 3.1.6.14). Catalysed by N-acetylglucosamine-6-sulfatase: TRIREDRAFT_61121.
(GlcA)1 (GlcNAc)2 <=> (GlcA)1 (GlcNAc)1. G00711 + H2O <=> G10008 + N-Acetyl-D-glucosamine (R10831, EC 3.2.1.52). Catalysed by beta-N-acetylhexosaminidase: TRIREDRAFT_69557, TRIREDRAFT_79669.

This pathway is Glycosaminoglycan degradation - Trichoderma reesei QM6a.
KEGG pathway tre00531
Class: Metabolism > Glycan biosynthesis and metabolism
